One subsystem of Model Exported from COBRA Toolbox (hongzhonglu/yeast_GEM_multi_omics_analysis), a genome-scale metabolic model of Saccharomyces cerevisiae S288C: 103 reactions and 21 genes.

- 2-oxoadipic acid (s_0177) + 2-oxoglutarate (s_0180) <-> 2-oxoadipic acid (s_0176) + 2-oxoglutarate (s_0182) in the cytoplasm. 2-oxoadipate and 2-oxoglutarate transport, encoded by ODC2 [YOR222W] or ODC1 [YPL134C].
- 2-oxoglutarate (s_0180) + citrate (s_0524) <-> 2-oxoglutarate (s_0182) + citrate (s_0522) in the cytoplasm. AKG transporter, mitochonrial, encoded by YHM2 [YMR241W].
- (S)-malate (s_0068) + citrate (s_0522) <-> (S)-malate (s_0066) + citrate (s_0524) in the cytoplasm. citrate transport, encoded by CTP1 [YBR291C].
- citrate (s_0522) + phosphoenolpyruvate (s_1361) <-> citrate (s_0524) + phosphoenolpyruvate (s_1360) in the cytoplasm. citrate transport, encoded by CTP1 [YBR291C].
- 3-hexaprenyl-4,5-dihydroxybenzoic acid (s_0212) <-> 3-hexaprenyl-4,5-dihydroxybenzoic acid (s_0213) in the cytoplasm. 3-hexaprenyl-4,5-dihydroxybenzoate transport, no gene assigned.
- ADP (s_0394) + ATP (s_0437) <-> ADP (s_0397) + ATP (s_0434) in the cytoplasm. ADP/ATP transporter, encoded by PET9 [YBL030C] or AAC3 [YBR085W] or AAC1 [YMR056C].
- coenzyme A (s_0529) -> coenzyme A (s_0532) in the cytoplasm. coenzyme A transport, encoded by LEU5 [YHR002W].
- (R)-lactate (s_0025) + H+ (s_0794) -> (R)-lactate (s_0027) + H+ (s_0799) in the cytoplasm. D-lactate transport, no gene assigned.
- (R)-lactate (s_0025) + pyruvate (s_1401) <-> (R)-lactate (s_0027) + pyruvate (s_1399) in the cytoplasm. D-lactate/pyruvate antiport, no gene assigned.
- iron(2+) (s_0924) -> iron(2+) (s_0926) in the cytoplasm. iron (II) transport, encoded by MRS3 [YJL133W] or MRS4 [YKR052C].
- isopentenyl diphosphate (s_0943) <-> isopentenyl diphosphate (s_0945) in the cytoplasm. isopentenyl diphosphate transport, no gene assigned.
- L-glutamate (s_0991) -> L-glutamate (s_0993) in the cytoplasm. L-glutamate transport, encoded by AGC1 [YPR021C].
- H+ (s_0794) + ornithine (s_1268) -> H+ (s_0799) + ornithine (s_1266) in the cytoplasm. ornithine transport, encoded by ORT1 [YOR130C].
- pentaprenyl diphosphate (s_1311) <-> pentaprenyl diphosphate (s_1313) in the cytoplasm. pentaprenyl diphosphate transport, no gene assigned.
- H+ (s_0794) + phosphate (s_1322) -> H+ (s_0799) + phosphate (s_1326) in the cytoplasm. phosphate transport, encoded by PIC2 [YER053C] or MIR1 [YJR077C].
- S-adenosyl-L-methionine (s_1416) <-> S-adenosyl-L-methionine (s_1419) in the cytoplasm. S-adenosyl-L-methionine transport, encoded by PET8 [YNL003C].
- fumarate (s_0727) + succinate (s_1458) -> fumarate (s_0725) + succinate (s_1460) in the cytoplasm. succinate-fumarate transport, encoded by SFC1 [YJR095W].
- 7-phospho-2-dehydro-3-deoxy-D-arabino-heptonic acid (s_0349) <-> 7-phospho-2-dehydro-3-deoxy-D-arabino-heptonic acid (s_0350) in the cytoplasm. 2-dehydro-3-deoxy-D-arabino-heptonate7-phohsphate transport, no gene assigned.
- 2-dehydropantoate (s_0149) <-> 2-dehydropantoate (s_0150) in the cytoplasm. 2-dehydropantoate transport, no gene assigned.
- 2-isopropylmalate (s_0162) <-> 2-isopropylmalate (s_0164) in the cytoplasm. 2-isopropylmalate transport, encoded by OAC1 [YKL120W].
- 2-methylbutanol (s_0169) <-> 2-methylbutanol (s_0171) in the cytoplasm. 2-methyl-1-butanol transport, no gene assigned.
- 2-methylbutanal (s_0166) <-> 2-methylbutanal (s_0168) in the cytoplasm. 2-methylbutanal transport, no gene assigned.
- isobutyraldehyde (s_0937) <-> isobutyraldehyde (s_0939) in the cytoplasm. 2-methylpropanal transport, no gene assigned.
- 2-oxobutanoate (s_0178) <-> 2-oxobutanoate (s_0179) in the cytoplasm. 2-oxobutanoate transporter, encoded by AQR1 [YNL065W] or JEN1 [YKL217W].
- 2-phenylethanol (s_0187) <-> 2-phenylethanol (s_0185) in the cytoplasm. 2-phenylethanol transport, no gene assigned.
- (2S)-2-isopropyl-3-oxosuccinate (s_0010) <-> (2S)-2-isopropyl-3-oxosuccinate (s_0011) in the cytoplasm. 3-carboxy-4-methyl-2-oxopentanoate transport, no gene assigned.
- (S)-3-methyl-2-oxopentanoate (s_0056) <-> (S)-3-methyl-2-oxopentanoate (s_0060) in the cytoplasm. 3-methyl-2-oxopentanoate transport, no gene assigned.
- 3-methylbutanal (s_0234) <-> 3-methylbutanal (s_0236) in the cytoplasm. 3-methylbutanal transport, no gene assigned. MetaNetX ID curated (PR #220)
- 3-hexaprenyl-4-hydroxybenzoic acid (s_0215) <-> 3-hexaprenyl-4-hydroxybenzoic acid (s_0216) in the cytoplasm. 3-octaprenyl-4-hydroxybenzoate transport, no gene assigned.
- 4-aminobenzoate (s_0271) <-> 4-aminobenzoate (s_0273) in the cytoplasm. 4-aminobenzoate transport, no gene assigned.
- 4-aminobutanal (s_0274) <-> 4-aminobutanal (s_0275) in the cytoplasm. 4-aminobutanal transport, no gene assigned.
- gamma-aminobutyrate (s_0734) <-> gamma-aminobutyrate (s_0738) in the cytoplasm. 4-aminobutyrate transport, no gene assigned.
- 4-hydroxy-2-oxoglutarate (s_0282) <-> 4-hydroxy-2-oxoglutarate (s_0283) in the cytoplasm. 4-hydroxy-2-oxoglutarate transport, no gene assigned.
- 4-hydroxybenzoate (s_0286) <-> 4-hydroxybenzoate (s_0287) in the cytoplasm. 4-hydroxybenzoate transport, no gene assigned.
- 5-aminolevulinate (s_0315) <-> 5-aminolevulinate (s_0317) in the cytoplasm. 5-aminolevulinate transport, no gene assigned.
- acetaldehyde (s_0361) <-> acetaldehyde (s_0359) in the cytoplasm. acetaldehyde transport, no gene assigned.
- adenine (s_0383) <-> adenine (s_0385) in the cytoplasm. adenine transport, no gene assigned.
- L-asparagine (s_0969) -> L-asparagine (s_0971) in the cytoplasm. asparagine transport, encoded by GNP1 [YDR508C].
- carbon dioxide (s_0456) <-> carbon dioxide (s_0460) in the cytoplasm. CO2 transport, no gene assigned.
- D-erythrose 4-phosphate (s_0551) <-> D-erythrose 4-phosphate (s_0552) in the cytoplasm. D-erythrose 4-phosphate transport, no gene assigned.
- 7,8-dihydroneopterin (s_0343) <-> 7,8-dihydroneopterin (s_0344) in the cytoplasm. dhnpt transport, no gene assigned.
- dihydrofolic acid (s_0625) <-> dihydrofolic acid (s_0626) in the cytoplasm. dihydrofolate transport, no gene assigned.
- 7,8-dihydropteroate (s_0347) <-> 7,8-dihydropteroate (s_0348) in the cytoplasm. dihydropteroate transport, no gene assigned. MetaNetX ID curated (PR #220)
- dihydroxyacetone phosphate (s_0632) <-> dihydroxyacetone phosphate (s_0629) in the cytoplasm. dihydroxyacetone phosphate transport, no gene assigned.
- ethanol (s_0680) <-> ethanol (s_0682) in the cytoplasm. ethanol transport, mitochondrial, no gene assigned.
- farnesyl diphosphate (s_0190) <-> farnesyl diphosphate (s_0191) in the cytoplasm. farnesyl diphosphate transport, no gene assigned.
- formate (s_0724) -> formate (s_0722) in the cytoplasm. formate transport, no gene assigned.
- glycerol 3-phosphate (s_0767) <-> glycerol 3-phosphate (s_0770) in the cytoplasm. glycerol-3-phosphate shuttle, no gene assigned.
- L-glycine (s_1003) <-> L-glycine (s_1005) in the cytoplasm. glycine transport, encoded by YMC1 [YPR058W].
- glycolaldehyde (s_0775) <-> glycolaldehyde (s_0777) in the cytoplasm. glycoaldehyde transport, no gene assigned.
- guanine (s_0787) <-> guanine (s_0789) in the cytoplasm. guanine transport, no gene assigned.
- guanosine (s_0790) -> guanosine (s_0792) in the cytoplasm. guanosine transport, no gene assigned.
- 3-hydroxy-3-methylglutaryl-CoA (s_0218) <-> 3-hydroxy-3-methylglutaryl-CoA (s_0221) in the cytoplasm. hydroxymethylglutaryl-CoA transport, no gene assigned.
- indol-3-ylacetaldehyde (s_0850) <-> indol-3-ylacetaldehyde (s_0852) in the cytoplasm. indole-3-acetaldehyde transport, no gene assigned.
- indole-3-acetate (s_0853) <-> indole-3-acetate (s_0854) in the cytoplasm. indole-3-acetate transport, no gene assigned.
- isoamylol (s_0929) <-> isoamylol (s_0931) in the cytoplasm. isoamyl alcohol transport, no gene assigned.
- isobutanol (s_0932) <-> isobutanol (s_0934) in the cytoplasm. isobutyl alcohol transport, no gene assigned.
- L-alanine (s_0957) -> L-alanine (s_0955) in the cytoplasm. L-alanine transport, no gene assigned.
- erythro-4-hydroxy-L-glutamic acid (s_0677) <-> erythro-4-hydroxy-L-glutamic acid (s_0678) in the cytoplasm. L-erythro-4-hydroxyglutamate transport, no gene assigned.
- L-isoleucine (s_1018) -> L-isoleucine (s_1016) in the cytoplasm. L-isoleucine transport, no gene assigned.
- L-proline (s_1035) <-> L-proline (s_1037) in the cytoplasm. L-proline transport, no gene assigned.
- L-methionine (s_1031) -> L-methionine (s_1029) in the cytoplasm. methionine transport, encoded by GNP1 [YDR508C].
- ammonium (s_0419) <-> ammonium (s_0421) in the cytoplasm. NH3 transport, no gene assigned.
- oxygen (s_1275) <-> oxygen (s_1278) in the cytoplasm. O2 transport, no gene assigned.
- pantetheine 4'-phosphate (s_1307) <-> pantetheine 4'-phosphate (s_1308) in the cytoplasm. panthetheine 4'-phosphate transport, no gene assigned.
- phenylacetaldehyde (s_1318) <-> phenylacetaldehyde (s_1320) in the cytoplasm. phenylacetaldehyde transport, no gene assigned.
- L-phenylalanine (s_1032) -> L-phenylalanine (s_1034) in the cytoplasm. phenylalanine transport, no gene assigned.
- protoporphyrinogen (s_1384) <-> protoporphyrinogen (s_1385) in the cytoplasm. protoporphyrinogen IX transport, no gene assigned.
- PRPP (s_1386) <-> PRPP (s_1387) in the cytoplasm. PRPP transport, no gene assigned.
- diphosphate (s_0633) <-> diphosphate (s_0636) in the cytoplasm. pyrophosphate transport, no gene assigned.
- quinolinate (s_1403) <-> quinolinate (s_1404) in the cytoplasm. quinolinate transport, no gene assigned.
- riboflavin (s_1405) -> riboflavin (s_1407) in the cytoplasm. riboflavin transport, no gene assigned.
- S-adenosyl-L-homocysteine (s_1413) <-> S-adenosyl-L-homocysteine (s_1415) in the cytoplasm. S-adenosyl-L-homocysteine transport, no gene assigned.
- L-serine (s_1039) <-> L-serine (s_1042) in the cytoplasm. serine transport, encoded by GNP1 [YDR508C].
- L-threonine (s_1045) -> L-threonine (s_1047) in the cytoplasm. threonine transport, encoded by GNP1 [YDR508C].
- L-tryptophan (s_1048) -> L-tryptophan (s_1050) in the cytoplasm. tryptophan transport, no gene assigned.
- tryptophol (s_1529) <-> tryptophol (s_1531) in the cytoplasm. tryptophol transport, no gene assigned.
- L-tyrosine (s_1051) -> L-tyrosine (s_1053) in the cytoplasm. tyrosine transport, no gene assigned.
- L-valine (s_1056) <-> L-valine (s_1058) in the cytoplasm. valine transport, no gene assigned.
- H2O (s_0803) <-> H2O (s_0807) in the cytoplasm. water diffusion, no gene assigned.
- H+ (s_0794) -> H+ (s_0799) in the cytoplasm. proton leak, no gene assigned.
- heme a (s_0811) <-> heme a (s_3714) in the cytoplasm. heme a transport, no gene assigned.
- N-acetyl-L-glutamate (s_4173) <-> N-acetyl-L-glutamate (s_1192) in the cytoplasm. N-acetyl-L-glutamate transport, no gene assigned. added after the Biolog update (PR #149); N-acetyl-L-glutamate_N Source
- H+ (s_0794) + nicotinate (s_1219) <-> H+ (s_0799) + nicotinate (s_1221) in the cytoplasm. nicotinate transport, no gene assigned.
- ATP + H2O + propionyl-CoA -> ADP + H+ + phosphate + propionyl-CoA in the cytoplasm. propionyl-CoA transport, no gene assigned. added after Gapfilling (PR #185); unknown transporter
- oleate (s_1260) <-> oleate (s_3677) in the cytoplasm. oleate transport, no gene assigned.
- L-glutamine (s_0999) <-> L-glutamine (s_3755) in the cytoplasm. L-glutamine transport, no gene assigned.
- O-acetyl-L-serine (s_1234) <-> O-acetyl-L-serine (s_3905) in the cytoplasm. O-acetyl-L-serine transport, no gene assigned.
- hydrogen sulfide (s_0841) <-> hydrogen sulfide (s_3906) in the cytoplasm. hydrogen sulfide transport, no gene assigned.
- H+ (s_0794) + L-cysteinylglycine (s_0983) <-> H+ (s_0799) + L-cysteinylglycine (s_3925) in the cytoplasm. L-cysteinylglycine transport, no gene assigned.
- thiosulfate (s_4113) <-> thiosulfate (s_4010) in the cytoplasm. thiosulfate transport, no gene assigned.
- sulphite (s_1469) <-> sulphite (s_4011) in the cytoplasm. sulphite transport, no gene assigned.
- ethyl hexanoate (s_4212) <-> ethyl hexanoate (s_4221) in the cytoplasm. ethyl hexanoate transport, mitochondrial, no gene assigned. added for FA ester pathways (PR #190)
- ethyl octanoate (s_4214) <-> ethyl octanoate (s_4222) in the cytoplasm. ethyl octanoate transport, mitochondrial, no gene assigned. added for FA ester pathways (PR #190)
- ethyl butanoate (s_4216) <-> ethyl butanoate (s_4223) in the cytoplasm. ethyl butanoate transport, mitochondrial, no gene assigned. added for FA ester pathways (PR #190)
- hexyl acetate (s_4218) -> hexyl acetate (s_4224) in the cytoplasm. hexyl acetate transport, mitochondrial, no gene assigned. added for FA ester pathways (PR #190)
- ethyl decanoate (s_4220) -> ethyl decanoate (s_4225) in the cytoplasm. ethyl decanoate transport, mitochondrial, no gene assigned. added for FA ester pathways (PR #190)
- ethyl acetate (s_4231) -> ethyl acetate (s_0685) in the cytoplasm. ethyl acetate transport, mitochondrial, no gene assigned. added for FA ester pathways (PR #190)
- propanol (s_4235) <-> propanol (s_4233) in the cytoplasm. 1-propyl alcohol transport, mitochondrial, no gene assigned. added for FA ester pathways (PR #190)
- methionol (s_4241) <-> methionol (s_4239) in the cytoplasm. methionol transport, mitochondrial, no gene assigned. added for FA ester pathways (PR #190)
- tyrosol (s_4247) <-> tyrosol (s_4245) in the cytoplasm. tyrosol transport, mitochondrial, no gene assigned. added for FA ester pathways (PR #190)
- ethyl propionate (s_4253) <-> ethyl propionate (s_4261) in the cytoplasm. ethyl propionate transport, mitochondrial, no gene assigned. added for FA ester pathways (PR #190)
- H+ (s_0794) + polyphosphate (s_4018) <-> H+ (s_0799) + polyphosphate (s_4291) in the cytoplasm. polyphosphate transport, c-m, no gene assigned. Volatile esters and polyphosphate curation (PR #337)

Subsystem: Transport [c, m]